One subsystem of ecModel_batch (SysBioChalmers/EnzymeConstrained_humanModels), a genome-scale metabolic model of Homo sapiens: 3328 reactions and 348 genes (part 2 of 15).

reaction | equation | compartment | EC | gene rule | PMID
(No5) | 4.6296e-05 prot_Q6P1M0 [extracellular] + pmet_HMR_0318 [extracellular] => cis-erucic acid [cytosol] | several | - | SLC27A4 | -
(arm) | cis-gondoic acid => pmet_HMR_0292 | extracellular | - | FABP3 or SLC27A1 or SLC27A3 or FABP5 or SLC27A4 | -
(No1) | 4.6296e-05 prot_P05413 [extracellular] + pmet_HMR_0292 [extracellular] => cis-gondoic acid [cytosol] | several | - | FABP3 | -
HMR_0295 | ATP [cytosol] + cis-gondoic acid [cytosol] + H2O [cytosol] => ADP [cytosol] + cis-gondoic acid [extracellular] + Pi [cytosol] | several | - | ABCA1 | -
Transport of 11-Cis-Eicosenoate, Active (arm) | ATP [cytosol] + cis-gondoic acid [extracellular] + H2O [cytosol] => pmet_CE2510ABCt [cytosol] | several | - | SLC27A5 or SLC27A1 or SLC27A3 or SLC27A4 | -
Transport of 11-Cis-Eicosenoate, Active (No1) | 0.00017815 prot_Q9Y2P5 [extracellular] + pmet_CE2510ABCt [cytosol] => ADP [cytosol] + cis-gondoic acid [cytosol] + H+ [cytosol] + Pi [cytosol] | several | - | SLC27A5 | -
Transport of 11-Cis-Eicosenoate, Active (No2) | 4.6296e-05 prot_Q6PCB7 [extracellular] + pmet_CE2510ABCt [cytosol] => ADP [cytosol] + cis-gondoic acid [cytosol] + H+ [cytosol] + Pi [cytosol] | several | - | SLC27A1 | -
Transport of 11-Cis-Eicosenoate, Active (No3) | 4.6296e-05 prot_Q5K4L6 [extracellular] + pmet_CE2510ABCt [cytosol] => ADP [cytosol] + cis-gondoic acid [cytosol] + H+ [cytosol] + Pi [cytosol] | several | - | SLC27A3 | -
Transport of 11-Cis-Eicosenoate, Active (No4) | 4.6296e-05 prot_Q6P1M0 [extracellular] + pmet_CE2510ABCt [cytosol] => ADP [cytosol] + cis-gondoic acid [cytosol] + H+ [cytosol] + Pi [cytosol] | several | - | SLC27A4 | -
(No2) | 4.6296e-05 prot_Q6PCB7 [extracellular] + pmet_HMR_0292 [extracellular] => cis-gondoic acid [cytosol] | several | - | SLC27A1 | -
(No3) | 4.6296e-05 prot_Q5K4L6 [extracellular] + pmet_HMR_0292 [extracellular] => cis-gondoic acid [cytosol] | several | - | SLC27A3 | -
(No4) | 4.6296e-05 prot_Q01469 [extracellular] + pmet_HMR_0292 [extracellular] => cis-gondoic acid [cytosol] | several | - | FABP5 | -
(No5) | 4.6296e-05 prot_Q6P1M0 [extracellular] + pmet_HMR_0292 [extracellular] => cis-gondoic acid [cytosol] | several | - | SLC27A4 | -
(arm) | cis-vaccenic acid => pmet_HMR_0258 | extracellular | - | FABP3 or SLC27A1 or SLC27A3 or FABP5 or SLC27A4 | -
(No1) | 4.6296e-05 prot_P05413 [extracellular] + pmet_HMR_0258 [extracellular] => cis-vaccenic acid [cytosol] | several | - | FABP3 | -
HMR 0261 | ATP [cytosol] + cis-vaccenic acid [cytosol] + H2O [cytosol] => ADP [cytosol] + cis-vaccenic acid [extracellular] + Pi [cytosol] | several | - | ABCA1 | -
(No2) | 4.6296e-05 prot_Q6PCB7 [extracellular] + pmet_HMR_0258 [extracellular] => cis-vaccenic acid [cytosol] | several | - | SLC27A1 | -
(No3) | 4.6296e-05 prot_Q5K4L6 [extracellular] + pmet_HMR_0258 [extracellular] => cis-vaccenic acid [cytosol] | several | - | SLC27A3 | -
(No4) | 4.6296e-05 prot_Q01469 [extracellular] + pmet_HMR_0258 [extracellular] => cis-vaccenic acid [cytosol] | several | - | FABP5 | -
(No5) | 4.6296e-05 prot_Q6P1M0 [extracellular] + pmet_HMR_0258 [extracellular] => cis-vaccenic acid [cytosol] | several | - | SLC27A4 | -
(arm) | DHA => pmet_HMR_0376 | extracellular | - | FABP3 or SLC27A1 or SLC27A3 or FABP5 or SLC27A4 | -
(No1) | 4.6296e-05 prot_P05413 [extracellular] + pmet_HMR_0376 [extracellular] => DHA [cytosol] | several | - | FABP3 | -
HMR_0379 | ATP [cytosol] + DHA [cytosol] + H2O [cytosol] => ADP [cytosol] + DHA [extracellular] + Pi [cytosol] | several | - | ABCA1 | -
(arm) | DHA + Na+ => pmet_HMR_8945 | extracellular | - | SLC27A1 or SLC27A3 or SLC27A4 | -
(No1) | 4.6296e-05 prot_Q6PCB7 [extracellular] + pmet_HMR_8945 [extracellular] => DHA [cytosol] + Na+ [cytosol] | several | - | SLC27A1 | -
(No2) | 4.6296e-05 prot_Q5K4L6 [extracellular] + pmet_HMR_8945 [extracellular] => DHA [cytosol] + Na+ [cytosol] | several | - | SLC27A3 | -
(No3) | 4.6296e-05 prot_Q6P1M0 [extracellular] + pmet_HMR_8945 [extracellular] => DHA [cytosol] + Na+ [cytosol] | several | - | SLC27A4 | -
(No2) | 4.6296e-05 prot_Q6PCB7 [extracellular] + pmet_HMR_0376 [extracellular] => DHA [cytosol] | several | - | SLC27A1 | -
(No3) | 4.6296e-05 prot_Q5K4L6 [extracellular] + pmet_HMR_0376 [extracellular] => DHA [cytosol] | several | - | SLC27A3 | -
(No4) | 4.6296e-05 prot_Q01469 [extracellular] + pmet_HMR_0376 [extracellular] => DHA [cytosol] | several | - | FABP5 | -
(No5) | 4.6296e-05 prot_Q6P1M0 [extracellular] + pmet_HMR_0376 [extracellular] => DHA [cytosol] | several | - | SLC27A4 | -
(arm) | dihomo-gamma-linolenate => pmet_HMR_0404 | extracellular | - | FABP3 or SLC27A1 or SLC27A3 or FABP5 or SLC27A4 | -
(No1) | 4.6296e-05 prot_P05413 [extracellular] + pmet_HMR_0404 [extracellular] => dihomo-gamma-linolenate [cytosol] | several | - | FABP3 | -
HMR_0407 | ATP [cytosol] + dihomo-gamma-linolenate [cytosol] + H2O [cytosol] => ADP [cytosol] + dihomo-gamma-linolenate [extracellular] + Pi [cytosol] | several | - | ABCA1 | -
ATP-Binding Cassette (ABC) Tcdb:3.A.1.211.1 | ATP [cytosol] + dihomo-gamma-linolenate [cytosol] + H2O [cytosol] => ADP [cytosol] + dihomo-gamma-linolenate [extracellular] + H+ [cytosol] + Pi [cytosol] | several | 1.3.1.27 | ABCA1 | -
(No2) | 4.6296e-05 prot_Q6PCB7 [extracellular] + pmet_HMR_0404 [extracellular] => dihomo-gamma-linolenate [cytosol] | several | - | SLC27A1 | -
(No3) | 4.6296e-05 prot_Q5K4L6 [extracellular] + pmet_HMR_0404 [extracellular] => dihomo-gamma-linolenate [cytosol] | several | - | SLC27A3 | -
(No4) | 4.6296e-05 prot_Q01469 [extracellular] + pmet_HMR_0404 [extracellular] => dihomo-gamma-linolenate [cytosol] | several | - | FABP5 | -
(No5) | 4.6296e-05 prot_Q6P1M0 [extracellular] + pmet_HMR_0404 [extracellular] => dihomo-gamma-linolenate [cytosol] | several | - | SLC27A4 | -
(arm) | DPA => pmet_HMR_0364 | extracellular | - | FABP3 or SLC27A1 or SLC27A3 or FABP5 or SLC27A4 | -
(No1) | 4.6296e-05 prot_P05413 [extracellular] + pmet_HMR_0364 [extracellular] => DPA [cytosol] | several | - | FABP3 | -
HMR 0367 | ATP [cytosol] + DPA [cytosol] + H2O [cytosol] => ADP [cytosol] + DPA [extracellular] + Pi [cytosol] | several | - | ABCA1 | -
(No2) | 4.6296e-05 prot_Q6PCB7 [extracellular] + pmet_HMR_0364 [extracellular] => DPA [cytosol] | several | - | SLC27A1 | -
(No3) | 4.6296e-05 prot_Q5K4L6 [extracellular] + pmet_HMR_0364 [extracellular] => DPA [cytosol] | several | - | SLC27A3 | -
(No4) | 4.6296e-05 prot_Q01469 [extracellular] + pmet_HMR_0364 [extracellular] => DPA [cytosol] | several | - | FABP5 | -
(No5) | 4.6296e-05 prot_Q6P1M0 [extracellular] + pmet_HMR_0364 [extracellular] => DPA [cytosol] | several | - | SLC27A4 | -
(arm) | eicosanoate => pmet_HMR_0282 | extracellular | - | FABP3 or SLC27A1 or SLC27A3 or FABP5 or SLC27A4 | -
(No1) | 4.6296e-05 prot_P05413 [extracellular] + pmet_HMR_0282 [extracellular] => eicosanoate [cytosol] | several | - | FABP3 | -
HMR 0287 | ATP [cytosol] + eicosanoate [cytosol] + H2O [cytosol] => ADP [cytosol] + eicosanoate [extracellular] + Pi [cytosol] | several | - | ABCA1 | -
(arm) | eicosanoate + Na+ => pmet_HMR_8942 | extracellular | - | SLC27A1 or SLC27A3 or SLC27A4 | -
(No1) | 4.6296e-05 prot_Q6PCB7 [extracellular] + pmet_HMR_8942 [extracellular] => eicosanoate [cytosol] + Na+ [cytosol] | several | - | SLC27A1 | -
(No2) | 4.6296e-05 prot_Q5K4L6 [extracellular] + pmet_HMR_8942 [extracellular] => eicosanoate [cytosol] + Na+ [cytosol] | several | - | SLC27A3 | -
(No3) | 4.6296e-05 prot_Q6P1M0 [extracellular] + pmet_HMR_8942 [extracellular] => eicosanoate [cytosol] + Na+ [cytosol] | several | - | SLC27A4 | -
(No2) | 4.6296e-05 prot_Q6PCB7 [extracellular] + pmet_HMR_0282 [extracellular] => eicosanoate [cytosol] | several | - | SLC27A1 | -
(No3) | 4.6296e-05 prot_Q5K4L6 [extracellular] + pmet_HMR_0282 [extracellular] => eicosanoate [cytosol] | several | - | SLC27A3 | -
(No4) | 4.6296e-05 prot_Q01469 [extracellular] + pmet_HMR_0282 [extracellular] => eicosanoate [cytosol] | several | - | FABP5 | -
(No5) | 4.6296e-05 prot_Q6P1M0 [extracellular] + pmet_HMR_0282 [extracellular] => eicosanoate [cytosol] | several | - | SLC27A4 | -
(arm) | elaidate => pmet_HMR_0266 | extracellular | - | FABP3 or SLC27A1 or SLC27A3 or FABP5 or SLC27A4 | -
(No1) | 4.6296e-05 prot_P05413 [extracellular] + pmet_HMR_0266 [extracellular] => elaidate [cytosol] | several | - | FABP3 | -
HMR_0269 | ATP [cytosol] + elaidate [cytosol] + H2O [cytosol] => ADP [cytosol] + elaidate [extracellular] + Pi [cytosol] | several | - | ABCA1 | -
ATP-Binding Cassette (ABC) Tcdb:3.A.1.211.1 | ATP [cytosol] + elaidate [cytosol] + H2O [cytosol] => ADP [cytosol] + elaidate [extracellular] + H+ [cytosol] + Pi [cytosol] | several | 1.3.3.6 | ABCA1 | -
(No2) | 4.6296e-05 prot_Q6PCB7 [extracellular] + pmet_HMR_0266 [extracellular] => elaidate [cytosol] | several | - | SLC27A1 | -
(No3) | 4.6296e-05 prot_Q5K4L6 [extracellular] + pmet_HMR_0266 [extracellular] => elaidate [cytosol] | several | - | SLC27A3 | -
(No4) | 4.6296e-05 prot_Q01469 [extracellular] + pmet_HMR_0266 [extracellular] => elaidate [cytosol] | several | - | FABP5 | -
(No5) | 4.6296e-05 prot_Q6P1M0 [extracellular] + pmet_HMR_0266 [extracellular] => elaidate [cytosol] | several | - | SLC27A4 | -
(arm) | EPA => pmet_HMR_0360 | extracellular | - | FABP3 or SLC27A1 or SLC27A3 or FABP5 or SLC27A4 | -
(No1) | 4.6296e-05 prot_P05413 [extracellular] + pmet_HMR_0360 [extracellular] => EPA [cytosol] | several | - | FABP3 | -
HMR 0363 | ATP [cytosol] + EPA [cytosol] + H2O [cytosol] => ADP [cytosol] + EPA [extracellular] + Pi [cytosol] | several | - | ABCA1 | -
HMR_2575 | EPA [cytosol] => EPA [peroxisome] | several | - | - | -
(reversible) | EPA [peroxisome] => EPA [cytosol] | several | - | - | -
HMR_2564 | EPA [cytosol] => EPA [nucleus] | several | - | - | -
(reversible) | EPA [nucleus] => EPA [cytosol] | several | - | - | -
(arm) | EPA + H+ + NADPH + O2 => pmet_HMR_2585 | cytosol | - | PTGS2 or PTGS1 | -
(No1) | 5.2659e-08 prot_P35354 [extracellular] + pmet_HMR_2585 [cytosol] => (18R)-HEPE [cytosol] + H2O [cytosol] + NADP+ [cytosol] | several | - | PTGS2 | -
Transport (ATP-Dependent) into Extracellular Space | (18R)-HEPE [cytosol] + ATP [cytosol] + H2O [cytosol] => ADP [cytosol] + H+ [cytosol] + Pi [cytosol] + (18R)-HEPE [extracellular] | several | 3.6.3.44 | ABCC1 or ABCC4 | -
(No2) | 5.2659e-08 prot_P23219 [extracellular] + pmet_HMR_2585 [cytosol] => (18R)-HEPE [cytosol] + H2O [cytosol] + NADP+ [cytosol] | several | - | PTGS1 | -
(No2) | 4.6296e-05 prot_Q6PCB7 [extracellular] + pmet_HMR_0360 [extracellular] => EPA [cytosol] | several | - | SLC27A1 | -
(No3) | 4.6296e-05 prot_Q5K4L6 [extracellular] + pmet_HMR_0360 [extracellular] => EPA [cytosol] | several | - | SLC27A3 | -
(No4) | 4.6296e-05 prot_Q01469 [extracellular] + pmet_HMR_0360 [extracellular] => EPA [cytosol] | several | - | FABP5 | -
(No5) | 4.6296e-05 prot_Q6P1M0 [extracellular] + pmet_HMR_0360 [extracellular] => EPA [cytosol] | several | - | SLC27A4 | -
(arm) | gamma-linolenate => pmet_HMR_0400 | extracellular | - | FABP3 or SLC27A1 or SLC27A3 or FABP5 or SLC27A4 | -
(No1) | 4.6296e-05 prot_P05413 [extracellular] + pmet_HMR_0400 [extracellular] => gamma-linolenate [cytosol] | several | - | FABP3 | -
HMR_0403 | ATP [cytosol] + gamma-linolenate [cytosol] + H2O [cytosol] => ADP [cytosol] + gamma-linolenate [extracellular] + Pi [cytosol] | several | - | ABCA1 | -
ATP-Binding Cassette (ABC) Tcdb:3.A.1.211.1 | ATP [cytosol] + gamma-linolenate [cytosol] + H2O [cytosol] => ADP [cytosol] + gamma-linolenate [extracellular] + H+ [cytosol] + Pi [cytosol] | several | - | ABCA1 | -
(No2) | 4.6296e-05 prot_Q6PCB7 [extracellular] + pmet_HMR_0400 [extracellular] => gamma-linolenate [cytosol] | several | - | SLC27A1 | -
(No3) | 4.6296e-05 prot_Q5K4L6 [extracellular] + pmet_HMR_0400 [extracellular] => gamma-linolenate [cytosol] | several | - | SLC27A3 | -
(No4) | 4.6296e-05 prot_Q01469 [extracellular] + pmet_HMR_0400 [extracellular] => gamma-linolenate [cytosol] | several | - | FABP5 | -
(No5) | 4.6296e-05 prot_Q6P1M0 [extracellular] + pmet_HMR_0400 [extracellular] => gamma-linolenate [cytosol] | several | - | SLC27A4 | -
(arm) | henicosanoic acid => pmet_HMR_0308 | extracellular | - | FABP3 or SLC27A1 or SLC27A3 or FABP5 or SLC27A4 | -
(No1) | 4.6296e-05 prot_P05413 [extracellular] + pmet_HMR_0308 [extracellular] => henicosanoic acid [cytosol] | several | - | FABP3 | -
HMR 0311 | ATP [cytosol] + H2O [cytosol] + henicosanoic acid [cytosol] => ADP [cytosol] + henicosanoic acid [extracellular] + Pi [cytosol] | several | - | ABCA1 | -
(No2) | 4.6296e-05 prot_Q6PCB7 [extracellular] + pmet_HMR_0308 [extracellular] => henicosanoic acid [cytosol] | several | - | SLC27A1 | -
(No3) | 4.6296e-05 prot_Q5K4L6 [extracellular] + pmet_HMR_0308 [extracellular] => henicosanoic acid [cytosol] | several | - | SLC27A3 | -
(No4) | 4.6296e-05 prot_Q01469 [extracellular] + pmet_HMR_0308 [extracellular] => henicosanoic acid [cytosol] | several | - | FABP5 | -
(No5) | 4.6296e-05 prot_Q6P1M0 [extracellular] + pmet_HMR_0308 [extracellular] => henicosanoic acid [cytosol] | several | - | SLC27A4 | -
(arm) | lauric acid => pmet_HMR_0187 | extracellular | - | FABP3 or SLC27A1 or SLC27A3 or FABP5 or SLC27A4 | -
(No1) | 4.6296e-05 prot_P05413 [extracellular] + pmet_HMR_0187 [extracellular] => lauric acid [cytosol] | several | - | FABP3 | -
(arm) | ATP + H2O + lauric acid => pmet_HMR_0190 | cytosol | - | CA12 or CA2 or CA9 or NAE1 or ABCA1 or AP1G1 or CA5B or CA13 | -
(No1) | 6.6138e-11 prot_O43570 [extracellular] + pmet_HMR_0190 [cytosol] => ADP [cytosol] + lauric acid [extracellular] + Pi [cytosol] | several | - | CA12 | -
(No2) | 6.6138e-11 prot_P00918 [extracellular] + pmet_HMR_0190 [cytosol] => ADP [cytosol] + lauric acid [extracellular] + Pi [cytosol] | several | - | CA2 | -
(No3) | 6.6138e-11 prot_Q16790 [extracellular] + pmet_HMR_0190 [cytosol] => ADP [cytosol] + lauric acid [extracellular] + Pi [cytosol] | several | - | CA9 | -
(No4) | 6.6138e-11 prot_Q13564 [extracellular] + pmet_HMR_0190 [cytosol] => ADP [cytosol] + lauric acid [extracellular] + Pi [cytosol] | several | - | NAE1 | -
(No5) | 6.6138e-11 prot_O95477 [extracellular] + pmet_HMR_0190 [cytosol] => ADP [cytosol] + lauric acid [extracellular] + Pi [cytosol] | several | - | ABCA1 | -
(No6) | pmet_HMR_0190 [cytosol] + 6.6138e-11 prot_O43747 [extracellular] => ADP [cytosol] + lauric acid [extracellular] + Pi [cytosol] | several | - | AP1G1 | -
(No7) | 6.6138e-11 prot_Q9Y2D0 [extracellular] + pmet_HMR_0190 [cytosol] => ADP [cytosol] + lauric acid [extracellular] + Pi [cytosol] | several | - | CA5B | -
(No8) | 6.6138e-11 prot_Q8N1Q1 [extracellular] + pmet_HMR_0190 [cytosol] => ADP [cytosol] + lauric acid [extracellular] + Pi [cytosol] | several | - | CA13 | -
(No2) | 4.6296e-05 prot_Q6PCB7 [extracellular] + pmet_HMR_0187 [extracellular] => lauric acid [cytosol] | several | - | SLC27A1 | -
(No3) | 4.6296e-05 prot_Q5K4L6 [extracellular] + pmet_HMR_0187 [extracellular] => lauric acid [cytosol] | several | - | SLC27A3 | -
(No4) | 4.6296e-05 prot_Q01469 [extracellular] + pmet_HMR_0187 [extracellular] => lauric acid [cytosol] | several | - | FABP5 | -
(No5) | 4.6296e-05 prot_Q6P1M0 [extracellular] + pmet_HMR_0187 [extracellular] => lauric acid [cytosol] | several | - | SLC27A4 | -
(arm) | lignocerate => pmet_HMR_0330 | extracellular | - | FABP3 or SLC27A1 or SLC27A3 or FABP5 or SLC27A4 | -
(No1) | 4.6296e-05 prot_P05413 [extracellular] + pmet_HMR_0330 [extracellular] => lignocerate [cytosol] | several | - | FABP3 | -
HMR_0335 | ATP [cytosol] + H2O [cytosol] + lignocerate [cytosol] => ADP [cytosol] + lignocerate [extracellular] + Pi [cytosol] | several | - | ABCA1 | -
(arm) | lignocerate + Na+ => pmet_HMR_8946 | extracellular | - | SLC27A1 or SLC27A3 or SLC27A4 | -
(No1) | 4.6296e-05 prot_Q6PCB7 [extracellular] + pmet_HMR_8946 [extracellular] => lignocerate [cytosol] + Na+ [cytosol] | several | - | SLC27A1 | -
ATP-Binding Cassette (ABC) Tcdb:3.A.1.211.1 | ATP [cytosol] + H2O [cytosol] + lignocerate [cytosol] => ADP [cytosol] + H+ [cytosol] + lignocerate [extracellular] + Pi [cytosol] | several | - | ABCA1 | -
Lignocerate Transport by FATP (No1) | ATP [cytosol] + CoA [cytosol] + lignocerate [extracellular] + 4.6296e-05 prot_Q6PCB7 [extracellular] => AMP [cytosol] + PPi [cytosol] + tetracosanoyl-CoA [cytosol] | several | - | SLC27A1 | -
HMR_3019 | tetracosanoyl-CoA [cytosol] => tetracosanoyl-CoA [peroxisome] | several | - | ABCD1 | -
(reversible) | tetracosanoyl-CoA [peroxisome] => tetracosanoyl-CoA [cytosol] | several | - | ABCD1 | -
(No2) | 4.6296e-05 prot_Q5K4L6 [extracellular] + pmet_HMR_8946 [extracellular] => lignocerate [cytosol] + Na+ [cytosol] | several | - | SLC27A3 | -
(No3) | 4.6296e-05 prot_Q6P1M0 [extracellular] + pmet_HMR_8946 [extracellular] => lignocerate [cytosol] + Na+ [cytosol] | several | - | SLC27A4 | -
(No2) | 4.6296e-05 prot_Q6PCB7 [extracellular] + pmet_HMR_0330 [extracellular] => lignocerate [cytosol] | several | - | SLC27A1 | -
(No3) | 4.6296e-05 prot_Q5K4L6 [extracellular] + pmet_HMR_0330 [extracellular] => lignocerate [cytosol] | several | - | SLC27A3 | -
(No4) | 4.6296e-05 prot_Q01469 [extracellular] + pmet_HMR_0330 [extracellular] => lignocerate [cytosol] | several | - | FABP5 | -
(No5) | 4.6296e-05 prot_Q6P1M0 [extracellular] + pmet_HMR_0330 [extracellular] => lignocerate [cytosol] | several | - | SLC27A4 | -
(arm) | linoleate => pmet_HMR_0396 | extracellular | - | FABP3 or SLC27A1 or SLC27A3 or FABP5 or SLC27A4 | -
(No1) | 4.6296e-05 prot_P05413 [extracellular] + pmet_HMR_0396 [extracellular] => linoleate [cytosol] | several | - | FABP3 | -
HMR_0399 | ATP [cytosol] + H2O [cytosol] + linoleate [cytosol] => ADP [cytosol] + linoleate [extracellular] + Pi [cytosol] | several | - | ABCA1 | -
Uptake of Linoleic Acid (No1) | ATP [cytosol] + CoA [cytosol] + linoleate [extracellular] + 4.6296e-05 prot_Q6P1M0 [extracellular] => AMP [cytosol] + linoleoyl-CoA [cytosol] + PPi [cytosol] | several | - | SLC27A4 | -
ATP-Binding Cassette (ABC) Tcdb:3.A.1.203.3 | ATP [cytosol] + H2O [cytosol] + linoleoyl-CoA [cytosol] => ADP [cytosol] + H+ [cytosol] + linoleoyl-CoA [peroxisome] + Pi [cytosol] | several | - | ABCD1 | -
(arm) | ATP + H2O + linoleoyl-CoA => pmet_HMR_3013 | cytosol | - | IDH3G or ABCD1 or SLC6A8 or SSR4 or SRPK3 or BCAP31 or PLXNB3 or L1CAM | -
(No1) | 1.7361 prot_P51553 [extracellular] + pmet_HMR_3013 [cytosol] => ADP [cytosol] + linoleoyl-CoA [peroxisome] + Pi [cytosol] | several | - | IDH3G | -
(No2) | 1.7361 prot_P33897 [extracellular] + pmet_HMR_3013 [cytosol] => ADP [cytosol] + linoleoyl-CoA [peroxisome] + Pi [cytosol] | several | - | ABCD1 | -
(No3) | 1.7361 prot_P48029 [extracellular] + pmet_HMR_3013 [cytosol] => ADP [cytosol] + linoleoyl-CoA [peroxisome] + Pi [cytosol] | several | - | SLC6A8 | -
(No4) | 1.7361 prot_P51571 [extracellular] + pmet_HMR_3013 [cytosol] => ADP [cytosol] + linoleoyl-CoA [peroxisome] + Pi [cytosol] | several | - | SSR4 | -
(No5) | 1.7361 prot_Q9UPE1 [extracellular] + pmet_HMR_3013 [cytosol] => ADP [cytosol] + linoleoyl-CoA [peroxisome] + Pi [cytosol] | several | - | SRPK3 | -
(No6) | 1.7361 prot_P51572 [extracellular] + pmet_HMR_3013 [cytosol] => ADP [cytosol] + linoleoyl-CoA [peroxisome] + Pi [cytosol] | several | - | BCAP31 | -
(No7) | 1.7361 prot_Q9ULL4 [extracellular] + pmet_HMR_3013 [cytosol] => ADP [cytosol] + linoleoyl-CoA [peroxisome] + Pi [cytosol] | several | - | PLXNB3 | -
(No8) | 1.7361 prot_P32004 [extracellular] + pmet_HMR_3013 [cytosol] => ADP [cytosol] + linoleoyl-CoA [peroxisome] + Pi [cytosol] | several | - | L1CAM | -
ATP-Binding Cassette (ABC) Tcdb:3.A.1.211.1 | ATP [cytosol] + H2O [cytosol] + linoleate [cytosol] => ADP [cytosol] + H+ [cytosol] + linoleate [extracellular] + Pi [cytosol] | several | 1.3.3.6 | ABCA1 | -
(No2) | 4.6296e-05 prot_Q6PCB7 [extracellular] + pmet_HMR_0396 [extracellular] => linoleate [cytosol] | several | - | SLC27A1 | -
(No3) | 4.6296e-05 prot_Q5K4L6 [extracellular] + pmet_HMR_0396 [extracellular] => linoleate [cytosol] | several | - | SLC27A3 | -
(No4) | 4.6296e-05 prot_Q01469 [extracellular] + pmet_HMR_0396 [extracellular] => linoleate [cytosol] | several | - | FABP5 | -
(No5) | 4.6296e-05 prot_Q6P1M0 [extracellular] + pmet_HMR_0396 [extracellular] => linoleate [cytosol] | several | - | SLC27A4 | -
HMR 0019 | cholesterol-ester pool [extracellular] => cholesterol-ester pool [lysosome] | several | - | SCARB1 | -
HMR_0440 | phytanic acid [extracellular] => phytanic acid [cytosol] | several | - | - | -
HMR 3478 | phytanic acid [cytosol] => phytanic acid [peroxisome] | several | - | - | -
HMR_3858 | D-lactate [extracellular] + H+ [extracellular] => D-lactate [cytosol] + H+ [cytosol] | several | - | SLC16A7 or SLC16A3 or SLC16A4 or SLC16A5 | -
HMR_4721 | Na+ [extracellular] + pantothenate [extracellular] => Na+ [cytosol] + pantothenate [cytosol] | several | - | SLC5A6 | -
HMR_4873 | NH3 [cytosol] => NH3 [extracellular] | several | - | RHAG | -
HMR_4885 | H2O [cytosol] => H2O [extracellular] | several | - | AQP3 or AQP1 or AQP7B | -
HMR_4896 | O2 [cytosol] => O2 [extracellular] | several | - | - | -
HMR_4911 | 3 Na+ [extracellular] + 2 Pi [extracellular] => 3 Na+ [cytosol] + 2 Pi [cytosol] | several | - | SLC20A1 or SLC20A2 | -
HMR_4912 | 2 Na+ [extracellular] + Pi [extracellular] => 2 Na+ [cytosol] + Pi [cytosol] | several | - | SLC20A1 or SLC20A2 | -
HMR_4919 | CO2 [cytosol] => CO2 [extracellular] | several | - | - | -
HMR_4996 | glucosamine [extracellular] => glucosamine [cytosol] | several | - | SLC2A1 | -
HMR_5021 | ascorbate [extracellular] + Na+ [extracellular] => ascorbate [cytosol] + Na+ [cytosol] | several | - | SLC23A2 | -
HMR_5237 | LDL remnant [extracellular] => LDL remnant [lysosome] | several | - | - | -
HMR_5246 | chylomicron remnant [extracellular] => chylomicron remnant [lysosome] | several | - | LDLR | -
HMR_5303 | ATP [cytosol] => ATP [extracellular] | several | - | - | -
HMR_5328 | aspartate [extracellular] + Na+ [extracellular] => aspartate [cytosol] + Na+ [cytosol] | several | - | SLC1A3 or SLC1A1 or SLC25A20 | -
(reversible) | 3-sulfinoalanine [mitochondria] + aspartate [cytosol] => 3-sulfinoalanine [cytosol] + aspartate [mitochondria] | several | - | SLC25A13 or SLC25A12 | -
HMR_3863 | 3-sulfinoalanine [cytosol] + aspartate [mitochondria] => 3-sulfinoalanine [mitochondria] + aspartate [cytosol] | several | - | SLC25A13 or SLC25A12 | -
HMR 3864 | 3-sulfinoalanine [mitochondria] + glutamate [cytosol] + H+ [inner mitochondria] => 3-sulfinoalanine [cytosol] + glutamate [mitochondria] + H+ [mitochondria] | several | - | SLC25A13 or SLC25A12 | -
HMR_3825 | aspartate [mitochondria] + glutamate [cytosol] + H+ [inner mitochondria] => aspartate [cytosol] + glutamate [mitochondria] + H+ [mitochondria] | several | - | SLC25A13 or SLC25A12 | -
HMR_5413 | H+ [extracellular] + Pi [extracellular] => H+ [cytosol] + Pi [cytosol] | several | - | SLC20A1 or SLC20A2 | -
HMR_5430 | H+ [cytosol] + Na+ [extracellular] => H+ [extracellular] + Na+ [cytosol] | several | - | SLC9A1 or SLC9A5 | -
HMR_5446 | ATP [cytosol] + H2O [cytosol] + urate [cytosol] => ADP [cytosol] + Pi [cytosol] + urate [extracellular] | several | - | ABCC4 | -
HMR_5447 | aspartate [extracellular] + H+ [extracellular] + K+ [cytosol] + 3 Na+ [extracellular] => aspartate [cytosol] + H+ [cytosol] + K+ [extracellular] + 3 Na+ [cytosol] | several | - | SLC1A3 or SLC1A1 | -
HMR_5451 | 2 Na+ [extracellular] + taurine [extracellular] => 2 Na+ [cytosol] + taurine [cytosol] | several | - | SLC6A6 | -
HMR_4986 | taurine [cytosol] => taurine [peroxisome] | several | - | SLC6A6 | -
(reversible) | taurine [peroxisome] => taurine [cytosol] | several | - | SLC6A6 | -
HMR_5452 | Na+ [cytosol] + taurine [cytosol] => Na+ [peroxisome] + taurine [peroxisome] | several | - | SLC6A6 | -
(reversible) | Na+ [peroxisome] + taurine [peroxisome] => Na+ [cytosol] + taurine [cytosol] | several | - | SLC6A6 | -
HMR_5996 | citrate [extracellular] + 3 Na+ [extracellular] => citrate [cytosol] + 3 Na+ [cytosol] | several | - | SLC7A6 or SLC13A3 | -
HMR_4972 | citrate [cytosol] + isocitrate [mitochondria] => citrate [mitochondria] + isocitrate [cytosol] | several | - | SLC25A1 | -
HMR 4964 | citrate [mitochondria] + H+ [mitochondria] + malate [cytosol] => citrate [cytosol] + H+ [cytosol] + malate [mitochondria] | several | - | SLC25A1 | -
HMR_6286 | AKG [mitochondria] + citrate [cytosol] + H+ [cytosol] => AKG [cytosol] + citrate [mitochondria] + H+ [mitochondria] | several | - | SLC25A1 | -
HMR_6014 | AKG [cytosol] + pyruvate [extracellular] => AKG [extracellular] + pyruvate [cytosol] | several | - | SLC16A7 or SLC16A3 or SLC16A4 or SLC16A5 | -
HMR_4933 | AKG [extracellular] + Na+ [extracellular] => AKG [cytosol] + Na+ [cytosol] | several | - | SLC25A19 | -
HMR_6022 | acetate [extracellular] + AKG [cytosol] => acetate [cytosol] + AKG [extracellular] | several | - | SLC16A7 or SLC16A3 or SLC16A4 or SLC16A5 | -
HMR_6001 | acetate [cytosol] + acetoacetate [extracellular] => acetate [extracellular] + acetoacetate [cytosol] | several | - | SLC16A7 or SLC16A3 or SLC16A4 or SLC16A5 | -
HMR_4935 | acetate [extracellular] + H+ [extracellular] => acetate [cytosol] + H+ [cytosol] | several | - | SLC16A7 or SLC16A3 or SLC16A4 or SLC16A5 | -
HMR_6015 | acetate [cytosol] + pyruvate [extracellular] => acetate [extracellular] + pyruvate [cytosol] | several | - | SLC16A7 or SLC16A3 or SLC16A4 or SLC16A5 | -
HMR_6008 | 2-hydroxybutyrate [cytosol] + acetate [extracellular] => 2-hydroxybutyrate [extracellular] + acetate [cytosol] | several | - | SLC16A7 or SLC16A3 or SLC16A4 or SLC16A5 | -
HMR_6054 | (R)-3-hydroxybutanoate [cytosol] + 2-hydroxybutyrate [extracellular] => (R)-3-hydroxybutanoate [extracellular] + 2-hydroxybutyrate [cytosol] | several | - | SLC16A7 or SLC16A3 or SLC16A4 or SLC16A5 | -
HMR_5018 | (R)-3-hydroxybutanoate [extracellular] + H+ [extracellular] => (R)-3-hydroxybutanoate [cytosol] + H+ [cytosol] | several | - | SLC16A7 or SLC16A3 or SLC16A4 or SLC16A5 | -
HMR_6021 | (R)-3-hydroxybutanoate [cytosol] + pyruvate [extracellular] => (R)-3-hydroxybutanoate [extracellular] + pyruvate [cytosol] | several | - | SLC16A7 or SLC16A3 or SLC16A4 or SLC16A5 | -
(reversible) | (R)-3-hydroxybutanoate [extracellular] + pyruvate [cytosol] => (R)-3-hydroxybutanoate [cytosol] + pyruvate [extracellular] | several | - | SLC16A7 or SLC16A3 or SLC16A4 or SLC16A5 | -
HMR_6029 | (R)-3-hydroxybutanoate [cytosol] + AKG [extracellular] => (R)-3-hydroxybutanoate [extracellular] + AKG [cytosol] | several | - | SLC16A7 or SLC16A3 or SLC16A4 or SLC16A5 | -
(reversible) | (R)-3-hydroxybutanoate [extracellular] + AKG [cytosol] => (R)-3-hydroxybutanoate [cytosol] + AKG [extracellular] | several | - | SLC16A7 or SLC16A3 or SLC16A4 or SLC16A5 | -
HMR_6036 | (R)-3-hydroxybutanoate [cytosol] + acetate [extracellular] => (R)-3-hydroxybutanoate [extracellular] + acetate [cytosol] | several | - | SLC16A7 or SLC16A3 or SLC16A4 or SLC16A5 | -
(reversible) | (R)-3-hydroxybutanoate [extracellular] + acetate [cytosol] => (R)-3-hydroxybutanoate [cytosol] + acetate [extracellular] | several | - | SLC16A7 or SLC16A3 or SLC16A4 or SLC16A5 | -
HMR_6041 | (R)-3-hydroxybutanoate [cytosol] + formate [extracellular] => (R)-3-hydroxybutanoate [extracellular] + formate [cytosol] | several | - | SLC16A7 or SLC16A3 or SLC16A4 or SLC16A5 | -
(reversible) | (R)-3-hydroxybutanoate [extracellular] + formate [cytosol] => (R)-3-hydroxybutanoate [cytosol] + formate [extracellular] | several | - | SLC16A7 or SLC16A3 or SLC16A4 or SLC16A5 | -
HMR_6045 | (R)-3-hydroxybutanoate [cytosol] + propanoate [extracellular] => (R)-3-hydroxybutanoate [extracellular] + propanoate [cytosol] | several | - | SLC16A7 or SLC16A3 or SLC16A4 or SLC16A5 | -
(reversible) | (R)-3-hydroxybutanoate [extracellular] + propanoate [cytosol] => (R)-3-hydroxybutanoate [cytosol] + propanoate [extracellular] | several | - | SLC16A7 or SLC16A3 or SLC16A4 or SLC16A5 | -
HMR_6047 | (R)-3-hydroxybutanoate [cytosol] + acetoacetate [extracellular] => (R)-3-hydroxybutanoate [extracellular] + acetoacetate [cytosol] | several | - | SLC16A7 or SLC16A3 or SLC16A4 or SLC16A5 | -
(reversible) | (R)-3-hydroxybutanoate [extracellular] + acetoacetate [cytosol] => (R)-3-hydroxybutanoate [cytosol] + acetoacetate [extracellular] | several | - | SLC16A7 or SLC16A3 or SLC16A4 or SLC16A5 | -
HMR_6050 | (R)-3-hydroxybutanoate [cytosol] + L-lactate [extracellular] => (R)-3-hydroxybutanoate [extracellular] + L-lactate [cytosol] | several | - | SLC16A7 or SLC16A3 or SLC16A4 or SLC16A5 | -
(reversible) | (R)-3-hydroxybutanoate [extracellular] + L-lactate [cytosol] => (R)-3-hydroxybutanoate [cytosol] + L-lactate [extracellular] | several | - | SLC16A7 or SLC16A3 or SLC16A4 or SLC16A5 | -
HMR_6052 | (R)-3-hydroxybutanoate [cytosol] + butyrate [extracellular] => (R)-3-hydroxybutanoate [extracellular] + butyrate [cytosol] | several | - | SLC16A7 or SLC16A3 or SLC16A4 or SLC16A5 | -
(reversible) | (R)-3-hydroxybutanoate [extracellular] + butyrate [cytosol] => (R)-3-hydroxybutanoate [cytosol] + butyrate [extracellular] | several | - | SLC16A7 or SLC16A3 or SLC16A4 or SLC16A5 | -
HMR_6053 | (R)-3-hydroxybutanoate [cytosol] + retinoate [extracellular] => (R)-3-hydroxybutanoate [extracellular] + retinoate [cytosol] | several | - | SLC16A7 or SLC16A3 or SLC16A4 or SLC16A5 | -
(reversible) | (R)-3-hydroxybutanoate [extracellular] + retinoate [cytosol] => (R)-3-hydroxybutanoate [cytosol] + retinoate [extracellular] | several | - | SLC16A7 or SLC16A3 or SLC16A4 or SLC16A5 | -
HMR_6005 | acetoacetate [cytosol] + retinoate [extracellular] => acetoacetate [extracellular] + retinoate [cytosol] | several | - | SLC16A7 or SLC16A3 or SLC16A4 or SLC16A5 | -
HMR_4976 | acetoacetate [extracellular] + H+ [extracellular] => acetoacetate [cytosol] + H+ [cytosol] | several | - | SLC16A7 or SLC16A3 or SLC16A4 or SLC16A5 | -
HMR_6000 | acetoacetate [cytosol] + pyruvate [extracellular] => acetoacetate [extracellular] + pyruvate [cytosol] | several | - | SLC16A7 or SLC16A3 or SLC16A4 or SLC16A5 | -
HMR_6004 | acetoacetate [extracellular] + L-lactate [cytosol] => acetoacetate [cytosol] + L-lactate [extracellular] | several | - | SLC16A7 or SLC16A3 or SLC16A4 or SLC16A5 | -
HMR_6002 | acetoacetate [cytosol] + formate [extracellular] => acetoacetate [extracellular] + formate [cytosol] | several | - | SLC16A7 or SLC16A3 or SLC16A4 or SLC16A5 | -
HMR_6006 | 2-hydroxybutyrate [cytosol] + acetoacetate [extracellular] => 2-hydroxybutyrate [extracellular] + acetoacetate [cytosol] | several | - | SLC16A7 or SLC16A3 or SLC16A4 or SLC16A5 | -
HMR_8075 | 2-hydroxybutyrate [extracellular] + H+ [extracellular] => 2-hydroxybutyrate [cytosol] + H+ [cytosol] | several | - | SLC16A7 or SLC16A3 | -
HMR_6007 | 2-hydroxybutyrate [cytosol] + pyruvate [extracellular] => 2-hydroxybutyrate [extracellular] + pyruvate [cytosol] | several | - | SLC16A7 or SLC16A3 or SLC16A4 or SLC16A5 | -
(reversible) | 2-hydroxybutyrate [extracellular] + acetoacetate [cytosol] => 2-hydroxybutyrate [cytosol] + acetoacetate [extracellular] | several | - | SLC16A7 or SLC16A3 or SLC16A4 or SLC16A5 | -
HMR_6009 | 2-hydroxybutyrate [cytosol] + formate [extracellular] => 2-hydroxybutyrate [extracellular] + formate [cytosol] | several | - | SLC16A7 or SLC16A3 or SLC16A4 or SLC16A5 | -
(reversible) | 2-hydroxybutyrate [extracellular] + pyruvate [cytosol] => 2-hydroxybutyrate [cytosol] + pyruvate [extracellular] | several | - | SLC16A7 or SLC16A3 or SLC16A4 or SLC16A5 | -
HMR_6010 | 2-hydroxybutyrate [cytosol] + propanoate [extracellular] => 2-hydroxybutyrate [extracellular] + propanoate [cytosol] | several | - | SLC16A7 or SLC16A3 or SLC16A4 or SLC16A5 | -
(reversible) | 2-hydroxybutyrate [extracellular] + acetate [cytosol] => 2-hydroxybutyrate [cytosol] + acetate [extracellular] | several | - | SLC16A7 or SLC16A3 or SLC16A4 or SLC16A5 | -
HMR_6011 | 2-hydroxybutyrate [cytosol] + L-lactate [extracellular] => 2-hydroxybutyrate [extracellular] + L-lactate [cytosol] | several | - | SLC16A7 or SLC16A3 or SLC16A4 or SLC16A5 | -
(reversible) | 2-hydroxybutyrate [extracellular] + formate [cytosol] => 2-hydroxybutyrate [cytosol] + formate [extracellular] | several | - | SLC16A7 or SLC16A3 or SLC16A4 or SLC16A5 | -
HMR_6012 | 2-hydroxybutyrate [cytosol] + butyrate [extracellular] => 2-hydroxybutyrate [extracellular] + butyrate [cytosol] | several | - | SLC16A7 or SLC16A3 or SLC16A4 or SLC16A5 | -
(reversible) | 2-hydroxybutyrate [extracellular] + propanoate [cytosol] => 2-hydroxybutyrate [cytosol] + propanoate [extracellular] | several | - | SLC16A7 or SLC16A3 or SLC16A4 or SLC16A5 | -
HMR_6013 | 2-hydroxybutyrate [cytosol] + retinoate [extracellular] => 2-hydroxybutyrate [extracellular] + retinoate [cytosol] | several | - | SLC16A7 or SLC16A3 or SLC16A4 or SLC16A5 | -
(reversible) | 2-hydroxybutyrate [extracellular] + L-lactate [cytosol] => 2-hydroxybutyrate [cytosol] + L-lactate [extracellular] | several | - | SLC16A7 or SLC16A3 or SLC16A4 or SLC16A5 | -
HMR_6030 | 2-hydroxybutyrate [cytosol] + AKG [extracellular] => 2-hydroxybutyrate [extracellular] + AKG [cytosol] | several | - | SLC16A7 or SLC16A3 or SLC16A4 or SLC16A5 | -
(reversible) | 2-hydroxybutyrate [extracellular] + butyrate [cytosol] => 2-hydroxybutyrate [cytosol] + butyrate [extracellular] | several | - | SLC16A7 or SLC16A3 or SLC16A4 or SLC16A5 | -
(reversible) | (R)-3-hydroxybutanoate [extracellular] + 2-hydroxybutyrate [cytosol] => (R)-3-hydroxybutanoate [cytosol] + 2-hydroxybutyrate [extracellular] | several | - | SLC16A7 or SLC16A3 or SLC16A4 or SLC16A5 | -
(reversible) | 2-hydroxybutyrate [extracellular] + retinoate [cytosol] => 2-hydroxybutyrate [cytosol] + retinoate [extracellular] | several | - | SLC16A7 or SLC16A3 or SLC16A4 or SLC16A5 | -
HMR_6020 | pyruvate [cytosol] + retinoate [extracellular] => pyruvate [extracellular] + retinoate [cytosol] | several | - | SLC16A7 or SLC16A3 or SLC16A4 or SLC16A5 | -
HMR_4928 | H+ [extracellular] + pyruvate [extracellular] => H+ [cytosol] + pyruvate [cytosol] | several | - | SLC16A7 or SLC16A3 or SLC16A4 or SLC16A5 | -
HMR_4926 | H+ [cytosol] + pyruvate [cytosol] => H+ [mitochondria] + pyruvate [mitochondria] | several | - | MPC1 or MPC2 | -
HMR_4930 | H+ [cytosol] + pyruvate [cytosol] => H+ [peroxisome] + pyruvate [peroxisome] | several | - | SLC16A7 or SLC16A3 or SLC16A4 or SLC16A5 | -
(reversible) | H+ [peroxisome] + pyruvate [peroxisome] => H+ [cytosol] + pyruvate [cytosol] | several | - | SLC16A7 or SLC16A3 or SLC16A4 or SLC16A5 | -
(reversible) | acetoacetate [extracellular] + pyruvate [cytosol] => acetoacetate [cytosol] + pyruvate [extracellular] | several | - | SLC16A7 or SLC16A3 or SLC16A4 or SLC16A5 | -
HMR_6003 | acetoacetate [cytosol] + propanoate [extracellular] => acetoacetate [extracellular] + propanoate [cytosol] | several | - | SLC16A7 or SLC16A3 or SLC16A4 or SLC16A5 | -
HMR_6025 | acetoacetate [extracellular] + AKG [cytosol] => acetoacetate [cytosol] + AKG [extracellular] | several | - | SLC16A7 or SLC16A3 or SLC16A4 or SLC16A5 | -
HMR_6046 | acetoacetate [cytosol] + butyrate [extracellular] => acetoacetate [extracellular] + butyrate [cytosol] | several | - | SLC16A7 or SLC16A3 or SLC16A4 or SLC16A5 | -
(reversible) | acetoacetate [extracellular] + formate [cytosol] => acetoacetate [cytosol] + formate [extracellular] | several | - | SLC16A7 or SLC16A3 or SLC16A4 or SLC16A5 | -
(reversible) | acetate [extracellular] + acetoacetate [cytosol] => acetate [cytosol] + acetoacetate [extracellular] | several | - | SLC16A7 or SLC16A3 or SLC16A4 or SLC16A5 | -
HMR_6031 | acetate [cytosol] + formate [extracellular] => acetate [extracellular] + formate [cytosol] | several | - | SLC16A7 or SLC16A3 or SLC16A4 or SLC16A5 | -

Subsystem: Transport reactions